One subsystem of Path2Models BMID000000141111, a genome-scale metabolic model of Zunongwangia profunda (strain DSM 18752 / CCTCC AB 206139 / SM-A87): 17 reactions and 16 genes.
The model assigns no subsystems; reactions are grouped by the KEGG pathway of their KEGG reaction, so a group may be only a fragment of its pathway. Arrows are two-way because the pipeline did not curate directions.

reaction | equation | compartment | EC | gene rule | PMID
D-Ribulose-5-phosphate 3-epimerase | D-xylulose 5-phosphate(2-) <=> D-ribulose 5-phosphate(2-) | intracellular | 5.1.3.1 | rpe [ZPR_0923] | -
ATP:D-ribulose 5-phosphotransferase | H(+) + D-ribulose 5-phosphate(2-) + ADP <=> ATP + D-Ribulose | intracellular | 2.7.1.16, 2.7.1.47 | ZPR_RS10195 [ZPR_2146] | -
beta-D-glucuronoside glucuronosohydrolase | acceptor beta-D-glucuronoside + H2O <=> D-glucopyranuronate + a primary alcohol | intracellular | 3.2.1.31 | ZPR_RS13925 [ZPR_2938] | -
D-glucuronate aldose-ketose-isomerase | D-glucopyranuronate <=> D-fructuronate | intracellular | 5.3.1.12 | uxaC [ZPR_3035] | -
L-Arabinose aldose-ketose-isomerase | L-arabinopyranose <=> L-Ribulose | intracellular | 5.3.1.4 | araA [ZPR_2148] | -
ATP:L-ribulose 5-phosphotransferase | H(+) + ADP + L-ribulose 5-phosphate(2-) <=> L-Ribulose + ATP | intracellular | 2.7.1.16 | ZPR_RS10195 [ZPR_2146] | -
L-ribulose-5-phosphate 4-epimerase | D-xylulose 5-phosphate(2-) <=> L-ribulose 5-phosphate(2-) | intracellular | 5.1.3.4 | ZPR_RS10200 [ZPR_2147] | -
ATP:D-xylulose 5-phosphotransferase | H(+) + D-xylulose 5-phosphate(2-) + ADP <=> ATP + D-Xylulose | intracellular | 2.7.1.17 | ZPR_RS14190 [ZPR_2996] | -
D-xylose aldose-ketose-isomerase | D-xylose <=> D-Xylulose | intracellular | 5.3.1.5 | xylA [ZPR_2995] | -
D-Galacturonate aldose-ketose-isomerase | D-Tagaturonate <=> alpha-D-galacturonate | intracellular | 5.3.1.12 | uxaC [ZPR_3035] | -
5-Dehydro-4-deoxy-D-glucuronate ketol-isomerase | 5-dehydro-4-deoxy-D-glucuronate <=> 3-deoxy-D-glycero-hexo-2,5-diulosonate | intracellular | 5.3.1.17 | kduI [ZPR_2962] | -
2-Dehydro-3-deoxy-D-gluconate:NAD+ 5-oxidoreductase | H(+) + NADH(2-) + 3-deoxy-D-glycero-hexo-2,5-diulosonate <=> 2-dehydro-3-deoxy-D-gluconate + NAD(+) | intracellular | 1.1.1.125, 1.1.1.127 | ZPR_RS14030 [ZPR_2961] | -
D-mannonate hydro-lyase | H2O + 2-dehydro-3-deoxy-D-gluconate <=> D-mannonate | intracellular | 4.2.1.8 | uxuA [ZPR_2970] | -
D-altronate hydro-lyase (2-dehydro-3-deoxy-D-gluconate-forming) | H2O + 2-dehydro-3-deoxy-D-gluconate <=> D-altronate | intracellular | 4.2.1.7 | ZPR_RS13985 [ZPR_2952] | -
D-Altronate:NAD+ 3-oxidoreductase | H(+) + NADH(2-) + D-Tagaturonate <=> D-altronate + NAD(+) | intracellular | 1.1.1.57, 1.1.1.58 | ZPR_RS13990 [ZPR_2953] | -
UDP-glucose:NAD+ 6-oxidoreductase | H2O + UDP-D-glucose(2-) + 2 NAD(+) <=> 3 H(+) + 2 NADH(2-) + UDP-alpha-D-glucuronate(3-) | intracellular | 1.1.1.22 | ZPR_RS02605 [ZPR_0543] | -
2,5-dioxopentanoate:NADP+ 5-oxidoreductase | H2O + NADP(+) + 2,5-dioxopentanoate <=> 2 H(+) + 2-oxoglutarate + NADPH | intracellular | 1.2.1.-, 1.2.1.26, 1.2.1.3 | amaB [ZPR_0298] or ZPR_RS17275 [ZPR_3649] | -

Subsystem: Pentose and glucuronate interconversions